Vitamin B2 metabolism in Bacillus thuringiensis IBL 4222
Subsystem of AGORA2 Bacillus thuringiensis IBL 4222, a genome-scale metabolic model of Bacillus thuringiensis IBL 4222, version 2.01. It holds 12 reactions and 14 genes.

- D-ribulose 5-phosphate(2-) -> 3,4-dihydroxy-2-butanone 4-phosphate + Formate + H+ in the cytosol. 3,4-Dihydroxy-2-butanone-4-phosphate synthase (EC 4.1.99.12), encoded by 527020.3.1348_6.peg. MetaNetX MNXR26412.
- 4-(1-D-Ribitylamino)-5-aminouracil + 3,4-dihydroxy-2-butanone 4-phosphate -> 6,7-Dimethyl-8-(1-D-ribityl)lumazine + 2 H2O + phosphate in the cytosol. riboflavin synthase (EC 2.5.1.9), encoded by 527020.3.1349_8.peg. MetaNetX MNXR82301.
- 2 6,7-Dimethyl-8-(1-D-ribityl)lumazine -> 4-(1-D-Ribitylamino)-5-aminouracil + Riboflavin in the cytosol. riboflavin synthase (EC 2.5.1.9), encoded by 527020.3.1347_10.peg. MetaNetX MNXR84099.
- ATP + Riboflavin -> ADP + FMN + H+ in the cytosol. Riboflavin Kinase (EC 2.7.1.26), encoded by 527020.3.999_17_19.peg. KEGG R00549; MetaNetX MNXR103429.
- ATP + FMN + H+ -> FAD + Diphosphate in the cytosol. FMN Adenylyltransferase (EC 2.7.7.2), encoded by 527020.3.999_17_19.peg. Rhea 17240; KEGG R00161; MetaNetX MNXR95501.
- 2,5-Diamino-6-(ribosylamino)-4-(3H)-pyrimidinone 5-phosphate + H2O + H+ -> 5-Amino-6-(5-phosphoribosylamino)uracil + Ammonium in the cytosol. diaminohydroxyphosphoribosylaminopryrimidine deaminase (25drapp) (EC 3.5.4.26), encoded by 527020.3.1346_2_5.peg.
- 5-Amino-6-(5-phosphoribosylamino)uracil + H+ + NADPH -> 5-Amino-6-(5-phosphoribitylamino)uracil + NADP+ in the cytosol. 5-amino-6-(5-phosphoribosylamino)uracil reductase (EC 1.1.1.193), encoded by 527020.3.1346_2_5.peg. MetaNetX MNXR745.
- 4 Fe2+ + 4 H+ + O2 -> 4 Fe3+ + 2 H2O in the cytosol. Ferroxidase (EC 1.16.3.1), encoded by BTHUR0014_RS09290 or BTHUR0014_RS23520. MetaNetX MNXR2250.
- GTP + 3 H2O -> 2,5-Diamino-6-hydroxy-4-(5-phosphoribosylamino)-pyrimidine + Formate + 2 H+ + Diphosphate in the cytosol. GTP cyclohydrolase II (EC 3.5.4.25), encoded by 527020.3.1348_6.peg. MetaNetX MNXR2835.
- 2,5-Diamino-6-hydroxy-4-(5-phosphoribosylamino)-pyrimidine + H2O + H+ -> 5-Amino-6-(5-phosphoribosylamino)uracil + Ammonium in the cytosol. diaminohydroxyphosphoribosylaminopyrimidine deaminase (EC 3.5.4.26), encoded by BTHUR0014_RS18950 and BTHUR0014_RS18950. MetaNetX MNXR82287.
- ATP + GTP -> AMP + Guanosine 3-diphosphate 5-triphosphate + H+ in the cytosol. GTP diphosphokinase (EC 2.7.6.5), encoded by (BTHUR0014_RS29560 or BTHUR0014_RS20385) or (BTHUR0014_RS05655 or BTHUR0014_RS20260). MetaNetX MNXR69192.
- H2O + NMN -> phosphate + N-Ribosylnicotinamide in the cytosol. 5-Nucleotidase (dTMP) (EC 3.1.3.35, 3.1.3.5, 3.1.3.89), encoded by BTHUR0014_RS18905 or BTHUR0014_RS14250. MetaNetX MNXR15016.

Genes: 527020.3.1346_2_5.peg, 527020.3.1348_6.peg, BTHUR0014_RS18950, BTHUR0014_RS09290, BTHUR0014_RS23520, 527020.3.999_17_19.peg, BTHUR0014_RS29560, BTHUR0014_RS20385, BTHUR0014_RS05655, BTHUR0014_RS20260, BTHUR0014_RS18905, BTHUR0014_RS14250, 527020.3.1349_8.peg, 527020.3.1347_10.peg